Auxin biosynthesis|Tryptophan synthesis in an organism or community that the file does not name
Subsystem of AAA027L06Balanced (celawson87/reverseEcology), a genome-scale metabolic model of an organism or community that the file does not name. It holds 4 reactions and 3 genes.

1. (1S,2R)-1-C-(indol-3-yl)glycerol 3-phosphate (rxn01682), EC 4.1.2.8, 4.2.1.20
   Indoleglycerol phosphate <=> Glyceraldehyde3-phosphate + indol  (cytoplasm)
   Genes: kb|g.236160.CDS.718 and kb|g.236160.CDS.719

2. L-Serine hydro-lyase (adding indoleglycerol-phosphate) (rxn00474), EC 4.2.1.20
   indol + L-Serine => H2O + L-Tryptophan  (cytoplasm)
   Genes: kb|g.236160.CDS.718 and kb|g.236160.CDS.719

3. L-Serine hydro-lyase (adding indoleglycerol-phosphate) (rxn01964), EC 4.2.1.20
   Indoleglycerol phosphate + L-Serine => H2O + Glyceraldehyde3-phosphate + L-Tryptophan  (cytoplasm)
   Genes: kb|g.236160.CDS.718 and kb|g.236160.CDS.719

4. N-(5-Phospho-D-ribosyl)anthranilate:pyrophosphate (rxn00791), EC 2.4.2.18
   PPi + N-5-phosphoribosyl-anthranilate => PRPP + Anthranilate  (cytoplasm)
   Genes: kb|g.236160.CDS.1127

Genes: kb|g.236160.CDS.718, kb|g.236160.CDS.719, kb|g.236160.CDS.1127